326522.8 (emmamglass/ProbioticsAndWomensHealth): Phenylalanine metabolism
Organism: Neisseria animaloris
9 reactions and 12 genes.
The model file names no subsystems; reactions are grouped by the subsystem or pathway that their identifiers have in BiGG, VMH, KEGG or MetaCyc, so a group may be only a fragment of its pathway.
Gene identifiers with a prefix, such as nzo:SAMEA4504057_1646, appear to be sequence matches in KEGG and can belong to other species.

1. Phenylalanine Transaminase (rxn38254_c), EC 2.6.1.1, 2.6.1.5, 2.6.1.57
   L-Glutamate + Phenylpyruvate <-> 2-Oxoglutarate + L-Phenylalanine  (cytosol)
   Genes: nzo:SAMEA4504057_1646 or nzo:SAMEA4504057_1471 or nzo:SAMEA4504057_1352

2. Acetaldehyde Dehydrogenase (Acetylating) (rxn32711_c), EC 1.2.1.10
   NAD + CoA + Acetaldehyde <-> NADH + Acetyl-CoA + H+  (cytosol)
   Genes: nsi:A6J88_04440

3. 2,3-Dehydroadipyl-Coa Hydratase (rxn37816_c), EC 4.2.1.17
   (3S)-3-Hydroxyadipyl-CoA <-> 5-Carboxy-2-pentenoyl-CoA + H2O  (cytosol)
   Genes: dex:HWD60_13890

4. 2-phenylacetamide amidohydrolase (rxn32389_c), EC 3.5.1.4
   2-Phenylacetamide + H2O + H+ <-> NH3 + PACT  (cytosol)
   Genes: ecor:SAMEA4412678_1114 or lagg:B0E33_10030 or vei:Veis_0353

5. Phenylacetate-Coa Ligase (rxn30045_c), EC 6.2.1.30
   PACT + ATP + CoA -> Phenylacetyl-CoA + PPi + AMP + 2 H+  (cytosol)
   Genes: dwd:DSCW_47150

6. R09840 (rxn16681_c), EC 3.1.2.-
   H2O + Phenylacetyl-CoA -> 2-phenylacetate + CoA + H+  (cytosol)
   Genes: koc:AB185_21660

7. Caffeoyl-CoA O-methyltransferase (rxn33688_c), EC 2.1.1.104
   Caffeoyl-CoA + S-Adenosyl-L-methionine <-> Feruloyl-CoA + S-Adenosyl-homocysteine + H+  (cytosol)
   Genes: npu:Npun_R3683

8. 2-hydroxy-6-ketononotrienedioate hydrolase (rxn04604_c), EC 3.7.1.-, 3.7.1.14
   2-Hydroxy-6-ketononatrienedioate + H2O -> Oxopent-4-enoate + H+ + Fumarate  (cytosol)
   Genes: mtw:CQW49_06875

9. 2-Hydroxy-6-Oxonona-2,4-Diene-1,9-Dioate Succinylhydrolase (rxn01895_c), EC 3.7.1.-, 3.7.1.14
   2-Hydroxy-6-oxonona-2,4-diene-1,9-dioate + H2O -> Succinate + H+ + Oxopent-4-enoate  (cytosol)
   Genes: mtw:CQW49_06875